A KEGG organism pathway
Organism: Pseudomonas putida DLL-E4 (Prokaryotes > Bacteria > other Gammaproteobacteria > Pseudomonas)
Derived from the reference map by orthology, which does not show that the pathway is active here.

Genes:
- DW66_4325: peptidyl-prolyl cis-trans isomerase A [K03767; EC 5.2.1.8]

This pathway is Viral life cycle - HIV-1 - Pseudomonas putida DLL-E4.
KEGG pathway ppud03250
Class: Genetic Information Processing > Information processing in viruses
